Transport, periplasmatic in Helicobacter pylori OK310
Subsystem of AGORA2 Helicobacter pylori OK310, a genome-scale metabolic model of Helicobacter pylori OK310, version 2.01. It holds 219 reactions.
Reactions are grouped by the subsystem they have in other AGORA2 strains.

- 7-Aminoclonazepam [extracellular] <=> 7-Aminoclonazepam [periplasm]. 7-Aminoclonazepam diffusion extracellular to periplasm, no gene assigned.
- 7-Aminoclonazepam [periplasm] <=> 7-Aminoclonazepam [cytoplasm]. 7-Aminoclonazepam transport, reversible, hypothetical reaction, periplasmatic, no gene assigned.
- Acetoacetate [extracellular] <=> Acetoacetate [periplasm]. acetoacetate diffusion extracellular to periplasm, no gene assigned.
- Acetoacetate [periplasm] + proton [periplasm] <=> Acetoacetate [cytoplasm] + proton [cytoplasm]. Acetoacetate Transport via Proton Symport, periplasmatic, no gene assigned.
- Acetate [extracellular] <=> Acetate [periplasm]. acetate diffusion extracellular to periplasm, no gene assigned.
- Acetate [periplasm] <=> Acetate [cytoplasm]. acetate transporter, periplasmatic, no gene assigned.
- Adenine [extracellular] <=> Adenine [periplasm]. Adenine diffusion extracellular to periplasm, no gene assigned.
- Adenosylcobalamin [extracellular] <=> Adenosylcobalamin [periplasm]. Adenosylcobalamin diffusion extracellular to periplasm, no gene assigned.
- Adenosylcobalamin [periplasm] + ATP [cytoplasm] + Water [cytoplasm] => Adenosylcobalamin [cytoplasm] + ADP [cytoplasm] + proton [cytoplasm] + hydrogenphosphate [cytoplasm]. Adenosylcobalamin transport via ABC system, periplasmatic, no gene assigned.
- 2-Oxoglutarate [extracellular] <=> 2-Oxoglutarate [periplasm]. 2-Oxoglutarate diffusion extracellular to periplasm, no gene assigned.
- 2-Oxoglutarate [periplasm] + proton [periplasm] <=> 2-Oxoglutarate [cytoplasm] + proton [cytoplasm]. 2-oxoglutarate reversible transport via symport, periplasmatic, no gene assigned.
- L-alanyl-L-aspartate [extracellular] <=> L-alanyl-L-aspartate [periplasm]. L-alanyl-L-aspartate diffusion extracellular to periplasm, no gene assigned.
- L-alanyl-L-aspartate [periplasm] + ATP [cytoplasm] + Water [cytoplasm] => ADP [cytoplasm] + L-alanyl-L-aspartate [cytoplasm] + proton [cytoplasm] + hydrogenphosphate [cytoplasm]. L-alanyl-L-aspartate transport via ABC system, periplasmatic, no gene assigned.
- L-alanyl-L-glutamine [extracellular] <=> L-alanyl-L-glutamine [periplasm]. L-alanyl-L-glutamine diffusion extracellular to periplasm, no gene assigned.
- L-alanyl-L-glutamine [periplasm] + ATP [cytoplasm] + Water [cytoplasm] => ADP [cytoplasm] + L-alanyl-L-glutamine [cytoplasm] + proton [cytoplasm] + hydrogenphosphate [cytoplasm]. L-alanyl-L-glutamine transport via ABC system, periplasmatic, no gene assigned.
- L-alanyl-L-glutamate [extracellular] <=> L-alanyl-L-glutamate [periplasm]. L-alanyl-L-glutamate diffusion extracellular to periplasm, no gene assigned.
- L-alanyl-L-glutamate [periplasm] + ATP [cytoplasm] + Water [cytoplasm] => ADP [cytoplasm] + L-alanyl-L-glutamate [cytoplasm] + proton [cytoplasm] + hydrogenphosphate [cytoplasm]. L-alanyl-L-glutamate transport via ABC system, periplasmatic, no gene assigned.
- L-alanylglycine [extracellular] <=> L-alanylglycine [periplasm]. L-alanylglycine diffusion extracellular to periplasm, no gene assigned.
- L-alanylglycine [periplasm] + ATP [cytoplasm] + Water [cytoplasm] => ADP [cytoplasm] + L-alanylglycine [cytoplasm] + proton [cytoplasm] + hydrogenphosphate [cytoplasm]. L-alanylglycine transport via ABC system, periplasmatic, no gene assigned.
- L-alanyl-L-histidine [extracellular] <=> L-alanyl-L-histidine [periplasm]. L-alanyl-L-histidine diffusion extracellular to periplasm, no gene assigned.
- L-alanyl-L-histidine [periplasm] + ATP [cytoplasm] + Water [cytoplasm] => ADP [cytoplasm] + L-alanyl-L-histidine [cytoplasm] + proton [cytoplasm] + hydrogenphosphate [cytoplasm]. L-alanyl-L-histidine transport via ABC system, periplasmatic, no gene assigned.
- L-alanyl-L-leucine [extracellular] <=> L-alanyl-L-leucine [periplasm]. L-alanyl-L-leucine diffusion extracellular to periplasm, no gene assigned.
- L-alanyl-L-leucine [periplasm] + ATP [cytoplasm] + Water [cytoplasm] => ADP [cytoplasm] + L-alanyl-L-leucine [cytoplasm] + proton [cytoplasm] + hydrogenphosphate [cytoplasm]. L-alanyl-L-leucine transport via ABC system, periplasmatic, no gene assigned.
- L-alanyl-L-threonine [extracellular] <=> L-alanyl-L-threonine [periplasm]. L-alanyl-L-threonine diffusion extracellular to periplasm, no gene assigned.
- L-alanyl-L-threonine [periplasm] + ATP [cytoplasm] + Water [cytoplasm] => ADP [cytoplasm] + L-alanyl-L-threonine [cytoplasm] + proton [cytoplasm] + hydrogenphosphate [cytoplasm]. L-alanyl-L-threonine transport via ABC system, periplasmatic, no gene assigned.
- L-alanine [extracellular] <=> L-alanine [periplasm]. L-alanine diffusion extracellular to periplasm, no gene assigned.
- L-alanine [periplasm] + proton [periplasm] <=> L-alanine [cytoplasm] + proton [cytoplasm]. L-Alanine Reversible Transport via Proton Symport, periplasmatic, no gene assigned.
- 7-Amino Nitrozepam [extracellular] <=> 7-Amino Nitrozepam [periplasm]. 7-Amino Nitrozepam diffusion extracellular to periplasm, no gene assigned.
- 7-Amino Nitrozepam [periplasm] <=> 7-Amino Nitrozepam [cytoplasm]. 7-Amino Nitrozepam transport, reversible, hypothetical reaction, periplasmatic, no gene assigned.
- L-arginine [extracellular] <=> L-arginine [periplasm]. L-arginine diffusion extracellular to periplasm, no gene assigned.
- L-arginine [periplasm] + proton [periplasm] => L-arginine [cytoplasm] + proton [cytoplasm]. L arginine transport in via proton symport, periplasmatic, no gene assigned.
- L-asparagine [extracellular] <=> L-asparagine [periplasm]. L-asparagine diffusion extracellular to periplasm, no gene assigned.
- L-asparagine [periplasm] + proton [periplasm] <=> L-asparagine [cytoplasm] + proton [cytoplasm]. L-asparagine reversible transport via proton symport, periplasmatic, no gene assigned.
- L-aspartate [extracellular] <=> L-aspartate [periplasm]. L-aspartate diffusion extracellular to periplasm, no gene assigned.
- L-aspartate [periplasm] + proton [periplasm] <=> L-aspartate [cytoplasm] + proton [cytoplasm]. L-aspartate reversible transport via proton symport, periplasmatic, no gene assigned.
- Biotin [extracellular] <=> Biotin [periplasm]. Biotin diffusion extracellular to periplasm, no gene assigned.
- Butyrate [extracellular] <=> Butyrate [periplasm]. butyrate diffusion extracellular to periplasm, no gene assigned.
- Butyrate [periplasm] + proton [periplasm] <=> Butyrate [cytoplasm] + proton [cytoplasm]. Butyrate Transport via Proton Symport, Reversible, periplasmatic, no gene assigned.
- Benzamide [periplasm] + proton [periplasm] <=> Benzamide [cytoplasm] + proton [cytoplasm]. Benzamide transport via proton symport, periplasm, no gene assigned.
- benzoate [cytoplasm] => benzoate [periplasm]. beta-glucuronidase reaction product export Benzoate, periplasmatic, no gene assigned.
- benzoate [extracellular] <=> benzoate [periplasm]. benzoate diffusion extracellular to periplasm, no gene assigned.
- chenodeoxycholate [extracellular] <=> chenodeoxycholate [periplasm]. chenodeoxycholate diffusion extracellular to periplasm, no gene assigned.
- calcium(2+) [extracellular] <=> calcium(2+) [periplasm]. calcium(2+) diffusion extracellular to periplasm (EC 3.6.3.8), no gene assigned.
- calcium(2+) [periplasm] + proton [cytoplasm] => calcium(2+) [cytoplasm] + proton [periplasm]. Calcium transport via proton antiport, irreversible, periplasmatic, no gene assigned.
- ATP [cytoplasm] + Cadmium [cytoplasm] + Water [cytoplasm] => ADP [cytoplasm] + Cadmium [periplasm] + proton [cytoplasm] + hydrogenphosphate [cytoplasm]. cadmium transport out via ABC system, periplasmatic, no gene assigned.
- Cadmium [extracellular] <=> Cadmium [periplasm]. Cadmium diffusion extracellular to periplasm, no gene assigned.
- L-cysteinylglycine [extracellular] <=> L-cysteinylglycine [periplasm]. L-cysteinylglycine diffusion extracellular to periplasm, no gene assigned.
- ATP [cytoplasm] + L-cysteinylglycine [periplasm] + Water [cytoplasm] => ADP [cytoplasm] + L-cysteinylglycine [cytoplasm] + proton [cytoplasm] + hydrogenphosphate [cytoplasm]. L-cysteinylglycine transport via ABC system, periplasmatic, no gene assigned.
- Chloramphenicol [extracellular] <=> Chloramphenicol [periplasm]. Chloramphenicol diffusion extracellular to periplasm, no gene assigned.
- Chloramphenicol [periplasm] <=> Chloramphenicol [cytoplasm]. Chloramphenicol transport, reversible, hypothetical reaction, periplasmatic, no gene assigned.
- Cholate [extracellular] <=> Cholate [periplasm]. Cholate diffusion extracellular to periplasm, no gene assigned.
- Chloride [extracellular] <=> Chloride [periplasm]. Chloride diffusion extracellular to periplasm, no gene assigned.
- Chloride [periplasm] <=> Chloride [cytoplasm]. Major Facilitator(MFS) TCDB:2.A.1.14.6, periplasmatic, no gene assigned.
- Carbon dioxide [extracellular] <=> Carbon dioxide [periplasm]. carbon dioxide diffusion extracellular to periplasm, no gene assigned.
- Carbon dioxide [periplasm] <=> Carbon dioxide [cytoplasm]. CO2 Transporter via Diffusion, periplasmatic, no gene assigned.
- Co2+ [extracellular] <=> Co2+ [periplasm]. Co2+ diffusion extracellular to periplasm, no gene assigned.
- Co2+ [cytoplasm] <=> Co2+ [periplasm]. cobalt transport in/out via permease (no H+), periplasmatic, no gene assigned.
- Cu2+ [extracellular] <=> Cu2+ [periplasm]. Cu2+ diffusion extracellular to periplasm, no gene assigned.
- ATP [cytoplasm] + Cu2+ [periplasm] + Water [cytoplasm] => ADP [cytoplasm] + Cu2+ [cytoplasm] + proton [cytoplasm] + hydrogenphosphate [cytoplasm]. Copper transport via ABC system, periplasmatic, no gene assigned.
- ATP [cytoplasm] + Cu2+ [cytoplasm] + Water [cytoplasm] => ADP [cytoplasm] + Cu2+ [periplasm] + proton [cytoplasm] + hydrogenphosphate [cytoplasm]. Copper export via ATPase, periplasmatic, no gene assigned.
- L-cysteine [extracellular] <=> L-cysteine [periplasm]. L-cysteine diffusion extracellular to periplasm, no gene assigned.
- L-cysteine [periplasm] + proton [periplasm] <=> L-cysteine [cytoplasm] + proton [cytoplasm]. L-cysteine reversible transport via proton symport, periplasmatic, no gene assigned.
- Clonazepam [extracellular] <=> Clonazepam [periplasm]. Clonazepam diffusion extracellular to periplasm, no gene assigned.
- Clonazepam [periplasm] <=> Clonazepam [cytoplasm]. Clonazepam transport, reversible, hypothetical reaction, periplasmatic, no gene assigned.
- deoxycholic acid [extracellular] <=> deoxycholic acid [periplasm]. deoxycholic acid diffusion extracellular to periplasm, no gene assigned.
- laurate [extracellular] <=> laurate [periplasm]. laurate diffusion extracellular to periplasm, no gene assigned.
- laurate [periplasm] <=> laurate [cytoplasm]. Fatty acid (dodecanoate) transport via facilitated irreversible diffusion, periplasmatic, no gene assigned.
- glycochenodeoxycholate [extracellular] <=> glycochenodeoxycholate [periplasm]. glycochenodeoxycholate diffusion extracellular to periplasm, no gene assigned.
- Fe2+ [extracellular] <=> Fe2+ [periplasm]. Fe2+ diffusion extracellular to periplasm, no gene assigned.
- ATP [cytoplasm] + Fe2+ [periplasm] + Water [cytoplasm] => ADP [cytoplasm] + Fe2+ [cytoplasm] + proton [cytoplasm] + hydrogenphosphate [cytoplasm]. iron (II) transport via ABC system, periplasmatic, no gene assigned.
- Fe3+ [extracellular] <=> Fe3+ [periplasm]. Fe3+ diffusion extracellular to periplasm, no gene assigned.
- ATP [cytoplasm] + Fe3+ [periplasm] + Water [cytoplasm] => ADP [cytoplasm] + Fe3+ [cytoplasm] + proton [cytoplasm] + hydrogenphosphate [cytoplasm]. iron (III) transport via ABC system, periplasmatic (EC 3.6.3.30), no gene assigned.
- Folate [extracellular] <=> Folate [periplasm]. Folate diffusion extracellular to periplasm, no gene assigned.
- Folate [periplasm] + proton [periplasm] <=> Folate [cytoplasm] + proton [cytoplasm]. FOLt, periplasmatic, no gene assigned.
- Fumarate [extracellular] <=> Fumarate [periplasm]. Fumarate diffusion extracellular to periplasm, no gene assigned.
- Fumarate [periplasm] + proton [periplasm] <=> Fumarate [cytoplasm] + proton [cytoplasm]. fumarate reversible transport via symport, periplasmatic, no gene assigned.
- D-Galactose [extracellular] <=> D-Galactose [periplasm]. D-Galactose diffusion extracellular to periplasm, no gene assigned.
- D-Galactose [periplasm] + 2 proton [periplasm] <=> D-Galactose [cytoplasm] + 2 proton [cytoplasm]. D-Galactose Transport via Proton Symport, periplasmatic, no gene assigned.
- glycocholate [extracellular] <=> glycocholate [periplasm]. Glycocholate diffusion extracellular to periplasm, no gene assigned.
- D-gluconate [extracellular] <=> D-gluconate [periplasm]. D-gluconate diffusion extracellular to periplasm, no gene assigned.
- D-gluconate [periplasm] + proton [periplasm] <=> D-gluconate [cytoplasm] + proton [cytoplasm]. D-gluconate transport via proton symport, reversible, periplasmatic, no gene assigned.
- D-glucose [extracellular] <=> D-glucose [periplasm]. D-glucose diffusion extracellular to periplasm, no gene assigned.
- D-glucose [periplasm] + proton [periplasm] => D-glucose [cytoplasm] + proton [cytoplasm]. D-glucose transport in via proton symport, periplasmatic, no gene assigned.
- L-glutamine [extracellular] <=> L-glutamine [periplasm]. L-glutamine diffusion extracellular to periplasm, no gene assigned.
- L-glutamate [extracellular] <=> L-glutamate [periplasm]. L-glutamate diffusion extracellular to periplasm, no gene assigned.
- L-glutamate [periplasm] + Sodium [periplasm] <=> L-glutamate [cytoplasm] + Sodium [cytoplasm]. Na+/glutamate symport (reversible), periplasmatic, no gene assigned.
- Glycyl-L-asparagine [extracellular] <=> Glycyl-L-asparagine [periplasm]. Glycyl-L-asparagine diffusion extracellular to periplasm, no gene assigned.
- ATP [cytoplasm] + Glycyl-L-asparagine [periplasm] + Water [cytoplasm] => ADP [cytoplasm] + Glycyl-L-asparagine [cytoplasm] + proton [cytoplasm] + hydrogenphosphate [cytoplasm]. Glycyl-L-asparagine transport via ABC system, periplasmatic, no gene assigned.
- Glycyl-L-aspartate [extracellular] <=> Glycyl-L-aspartate [periplasm]. Glycyl-L-aspartate diffusion extracellular to periplasm, no gene assigned.
- ATP [cytoplasm] + Glycyl-L-aspartate [periplasm] + Water [cytoplasm] => ADP [cytoplasm] + Glycyl-L-aspartate [cytoplasm] + proton [cytoplasm] + hydrogenphosphate [cytoplasm]. Glycyl-L-aspartate transport via ABC system, periplasmatic, no gene assigned.
- glycine betaine [extracellular] <=> glycine betaine [periplasm]. glycine betaine diffusion extracellular to periplasm, no gene assigned.
- ATP [cytoplasm] + glycine betaine [periplasm] + Water [cytoplasm] => ADP [cytoplasm] + glycine betaine [cytoplasm] + proton [cytoplasm] + hydrogenphosphate [cytoplasm]. Glycine betaine transport via ABC system, periplasmatic, no gene assigned.
- Gly-Cys [extracellular] <=> Gly-Cys [periplasm]. Gly-Cys diffusion extracellular to periplasm, no gene assigned.
- ATP [cytoplasm] + Gly-Cys [periplasm] + Water [cytoplasm] => ADP [cytoplasm] + Gly-Cys [cytoplasm] + proton [cytoplasm] + hydrogenphosphate [cytoplasm]. Gly-Cys ABC transporter, periplasmatic, no gene assigned.
- Glycyl-L-glutamine [extracellular] <=> Glycyl-L-glutamine [periplasm]. Glycyl-L-glutamine diffusion extracellular to periplasm, no gene assigned.
- ATP [cytoplasm] + Glycyl-L-glutamine [periplasm] + Water [cytoplasm] => ADP [cytoplasm] + Glycyl-L-glutamine [cytoplasm] + proton [cytoplasm] + hydrogenphosphate [cytoplasm]. Glycyl-L-glutamine transport via ABC system, periplasmatic, no gene assigned.
- Glycyl-L-glutamate [extracellular] <=> Glycyl-L-glutamate [periplasm]. Glycyl-L-glutamate diffusion extracellular to periplasm, no gene assigned.
- ATP [cytoplasm] + Glycyl-L-glutamate [periplasm] + Water [cytoplasm] => ADP [cytoplasm] + Glycyl-L-glutamate [cytoplasm] + proton [cytoplasm] + hydrogenphosphate [cytoplasm]. Glycyl-L-glutamate transport via ABC system, periplasmatic, no gene assigned.
- Glycylleucine [extracellular] <=> Glycylleucine [periplasm]. Glycylleucine diffusion extracellular to periplasm, no gene assigned.
- Glycylleucine [periplasm] + proton [periplasm] => Glycylleucine [cytoplasm] + proton [cytoplasm]. Transport of Glycylleucine by the Apical Pept1 Amino Acid Transporters, periplasmatic, no gene assigned.
- Glycyl-L-methionine [extracellular] <=> Glycyl-L-methionine [periplasm]. Glycyl-L-methionine diffusion extracellular to periplasm, no gene assigned.
- ATP [cytoplasm] + Glycyl-L-methionine [periplasm] + Water [cytoplasm] => ADP [cytoplasm] + Glycyl-L-methionine [cytoplasm] + proton [cytoplasm] + hydrogenphosphate [cytoplasm]. Glycyl-L-methionine transport via ABC system, periplasmatic, no gene assigned.
- Glycylphenylalanine [extracellular] <=> Glycylphenylalanine [periplasm]. Glycylphenylalanine diffusion extracellular to periplasm, no gene assigned.
- ATP [cytoplasm] + Glycylphenylalanine [periplasm] + Water [cytoplasm] => ADP [cytoplasm] + Glycylphenylalanine [cytoplasm] + proton [cytoplasm] + hydrogenphosphate [cytoplasm]. Glycyl-L-phenylalanine transport via ABC system, periplasmatic, no gene assigned.
- Glycylproline [extracellular] <=> Glycylproline [periplasm]. Glycylproline diffusion extracellular to periplasm, no gene assigned.
- ATP [cytoplasm] + Glycylproline [periplasm] + Water [cytoplasm] => ADP [cytoplasm] + Glycylproline [cytoplasm] + proton [cytoplasm] + hydrogenphosphate [cytoplasm]. Glycyl-L-proline transport via ABC system, periplasmatic, no gene assigned.
- Glycyl-L-tyrosine [extracellular] <=> Glycyl-L-tyrosine [periplasm]. Glycyl-L-tyrosine diffusion extracellular to periplasm, no gene assigned.
- ATP [cytoplasm] + Glycyl-L-tyrosine [periplasm] + Water [cytoplasm] => ADP [cytoplasm] + Glycyl-L-tyrosine [cytoplasm] + proton [cytoplasm] + hydrogenphosphate [cytoplasm]. Glycyl-L-tyrosine transport via ABC system, periplasmatic, no gene assigned.
- Glycine [extracellular] <=> Glycine [periplasm]. Glycine diffusion extracellular to periplasm, no gene assigned.
- Water [extracellular] <=> Water [periplasm]. Water diffusion extracellular to periplasm, no gene assigned.
- Water [periplasm] <=> Water [cytoplasm]. H2O Transport via Diffusion, periplasmatic, no gene assigned.
- Hydrogen sulfide [extracellular] <=> Hydrogen sulfide [periplasm]. Hydrogen sulfide diffusion extracellular to periplasm, no gene assigned.
- Hydrogen sulfide [periplasm] <=> Hydrogen sulfide [cytoplasm]. h2s transport (diffusion), periplasmatic, no gene assigned.
- ATP [cytoplasm] + Water [cytoplasm] + Hg2+ [cytoplasm] => ADP [cytoplasm] + proton [cytoplasm] + Hg2+ [periplasm] + hydrogenphosphate [cytoplasm]. Mercury (Hg+2) ABC transporter, periplasmatic, no gene assigned.
- Hg2+ [extracellular] <=> Hg2+ [periplasm]. Hg2+ diffusion extracellular to periplasm, no gene assigned.
- L-histidine [extracellular] <=> L-histidine [periplasm]. L-histidine diffusion extracellular to periplasm, no gene assigned.
- proton [periplasm] + L-histidine [periplasm] <=> proton [cytoplasm] + L-histidine [cytoplasm]. L-histidine reversible transport via proton symport, periplasmatic, no gene assigned.
- Hypoxanthine [extracellular] <=> Hypoxanthine [periplasm]. Hypoxanthine diffusion extracellular to periplasm, no gene assigned.
- Hypoxanthine [periplasm] <=> Hypoxanthine [cytoplasm]. Hypoxanthine Transport, periplasmatic, no gene assigned.
- proton [extracellular] <=> proton [periplasm]. proton diffusion extracellular to periplasm, no gene assigned.
- L-isoleucine [extracellular] <=> L-isoleucine [periplasm]. L-isoleucine diffusion extracellular to periplasm, no gene assigned.
- proton [periplasm] + L-isoleucine [periplasm] <=> proton [cytoplasm] + L-isoleucine [cytoplasm]. L-isoleucine reversible transport via proton symport, periplasmatic, no gene assigned.
- potassium [extracellular] <=> potassium [periplasm]. potassium diffusion extracellular to periplasm, no gene assigned.
- potassium [periplasm] <=> potassium [cytoplasm]. potassium transport via uniport reversible (facilitated diffusion), periplasmatic, no gene assigned.
- proton [periplasm] + potassium [periplasm] + Zinc [cytoplasm] <=> proton [cytoplasm] + potassium [cytoplasm] + Zinc [periplasm]. ZN2t4, periplasmatic, no gene assigned.
- Zinc [extracellular] <=> Zinc [periplasm]. Zinc diffusion extracellular to periplasm, no gene assigned.
- L-lactate [extracellular] <=> L-lactate [periplasm]. L-lactate diffusion extracellular to periplasm, no gene assigned.
- proton [periplasm] + L-lactate [periplasm] <=> proton [cytoplasm] + L-lactate [cytoplasm]. L-Lactate Reversible Transport via Proton Symport, periplasmatic, no gene assigned.
- L-leucine [extracellular] <=> L-leucine [periplasm]. L-leucine diffusion extracellular to periplasm, no gene assigned.
- proton [periplasm] + L-leucine [periplasm] <=> proton [cytoplasm] + L-leucine [cytoplasm]. L-leucine reversible transport via proton symport, periplasmatic, no gene assigned.
- L-lysine [extracellular] <=> L-lysine [periplasm]. L-lysine diffusion extracellular to periplasm, no gene assigned.
- proton [periplasm] + L-lysine [cytoplasm] <=> proton [cytoplasm] + L-lysine [periplasm]. L-lysine transport out via proton antiport reversible, periplasmatic, no gene assigned.
- Glycodeoxycholic Acid [extracellular] <=> Glycodeoxycholic Acid [periplasm]. Glycodeoxycholic Acid diffusion extracellular to periplasm, no gene assigned.
- L-malate [extracellular] <=> L-malate [periplasm]. (S)-malate(2-) diffusion extracellular to periplasm, no gene assigned.
- L-malate [periplasm] + Sodium [periplasm] <=> L-malate [cytoplasm] + Sodium [cytoplasm]. na1[c]/malate symporter, periplasmatic, no gene assigned.
- proton [periplasm] + L-malate [periplasm] <=> proton [cytoplasm] + L-malate [cytoplasm]. L-malate reversible transport via proton symport, periplasmatic, no gene assigned.
- L-methionyl-L-alanine [extracellular] <=> L-methionyl-L-alanine [periplasm]. L-methionyl-L-alanine diffusion extracellular to periplasm, no gene assigned.
- ATP [cytoplasm] + Water [cytoplasm] + L-methionyl-L-alanine [periplasm] => ADP [cytoplasm] + proton [cytoplasm] + L-methionyl-L-alanine [cytoplasm] + hydrogenphosphate [cytoplasm]. L-methionyl-L-alanine transport via ABC system, periplasmatic, no gene assigned.
- L-methionine-R-sulfoxide [extracellular] <=> L-methionine-R-sulfoxide [periplasm]. L-methionine-R-sulfoxide diffusion extracellular to periplasm, no gene assigned.
- ATP [cytoplasm] + Water [cytoplasm] + L-methionine-R-sulfoxide [periplasm] => ADP [cytoplasm] + proton [cytoplasm] + L-methionine-R-sulfoxide [cytoplasm] + hydrogenphosphate [cytoplasm]. L-methionine R-oxide transport via ABC system, periplasmatic, no gene assigned.
- L-Methionine Sulfoxide [extracellular] <=> L-Methionine Sulfoxide [periplasm]. L-Methionine Sulfoxide diffusion extracellular to periplasm, no gene assigned.
- ATP [cytoplasm] + Water [cytoplasm] + L-Methionine Sulfoxide [periplasm] => ADP [cytoplasm] + proton [cytoplasm] + L-Methionine Sulfoxide [cytoplasm] + hydrogenphosphate [cytoplasm]. L-methionine S-oxide transport via ABC system, periplasmatic, no gene assigned.
- D-Methionine [extracellular] <=> D-Methionine [periplasm]. D-Methionine diffusion extracellular to periplasm, no gene assigned.
- ATP [cytoplasm] + Water [cytoplasm] + D-Methionine [periplasm] => ADP [cytoplasm] + proton [cytoplasm] + D-Methionine [cytoplasm] + hydrogenphosphate [cytoplasm]. D-methionine transport via ABC system, periplasmatic, no gene assigned.
- L-methionine [extracellular] <=> L-methionine [periplasm]. L-methionine diffusion extracellular to periplasm, no gene assigned.
- ATP [cytoplasm] + Water [cytoplasm] + L-methionine [periplasm] => ADP [cytoplasm] + proton [cytoplasm] + L-methionine [cytoplasm] + hydrogenphosphate [cytoplasm]. L-methionine transport via ABC system, periplasmatic, no gene assigned.
- magnesium [extracellular] <=> magnesium [periplasm]. magnesium diffusion extracellular to periplasm, no gene assigned.
- ATP [cytoplasm] + Water [cytoplasm] + magnesium [periplasm] => ADP [cytoplasm] + proton [cytoplasm] + magnesium [cytoplasm] + hydrogenphosphate [cytoplasm]. magnesium transport via ABC system, periplasmatic, no gene assigned.
- magnesium [cytoplasm] <=> magnesium [periplasm]. magnesium transport in/out via permease (no H+), periplasmatic, no gene assigned.
- Menaquinone 8 [cytoplasm] <=> Menaquinone 8 [periplasm]. Menaquinone Secretion/ Uptake (Menaquinone 8), periplasmatic, no gene assigned.
- Menaquinone 8 [extracellular] <=> Menaquinone 8 [periplasm]. Menaquinone 8 diffusion extracellular to periplasm, no gene assigned.
- Mn2+ [extracellular] <=> Mn2+ [periplasm]. Mn2+ diffusion extracellular to periplasm, no gene assigned.
- proton [periplasm] + Mn2+ [periplasm] => proton [cytoplasm] + Mn2+ [cytoplasm]. manganese transport in via proton symport, periplasmatic, no gene assigned.
- Sodium [extracellular] <=> Sodium [periplasm]. Sodium diffusion extracellular to periplasm, no gene assigned.
- Nitrite [cytoplasm] => Nitrite [periplasm]. nark, periplasmatic, no gene assigned.
- Nitrite [extracellular] <=> Nitrite [periplasm]. Nitrite diffusion extracellular to periplasm, no gene assigned.
- proton [periplasm] + Sodium [cytoplasm] => proton [cytoplasm] + Sodium [periplasm]. sodium transport out via proton antiport, periplasmatic, no gene assigned.
- proton [cytoplasm] + Nicotinamide [cytoplasm] <=> proton [periplasm] + Nicotinamide [periplasm]. Nicotinamide transport by proton symport reversible, periplasmatic, no gene assigned.
- Nicotinamide [extracellular] <=> Nicotinamide [periplasm]. Nicotinamide diffusion extracellular to periplasm, no gene assigned.
- Nitrosochloramphenicol [extracellular] <=> Nitrosochloramphenicol [periplasm]. Nitrosochloramphenicol diffusion extracellular to periplasm, no gene assigned.
- Nitrosochloramphenicol [periplasm] <=> Nitrosochloramphenicol [cytoplasm]. Nitrosochloramphenicol transport, reversible, hypothetical reaction, periplasmatic, no gene assigned.
- Ammonium [periplasm] <=> Ammonium [cytoplasm]. Transport of Ammonium ion, periplasmatic, no gene assigned.
- Ammonium [extracellular] <=> Ammonium [periplasm]. Ammonium diffusion extracellular to periplasm, no gene assigned.
- nickel [extracellular] <=> nickel [periplasm]. nickel diffusion extracellular to periplasm, no gene assigned.
- ATP [cytoplasm] + Water [cytoplasm] + nickel [periplasm] => ADP [cytoplasm] + proton [cytoplasm] + nickel [cytoplasm] + hydrogenphosphate [cytoplasm]. nickel transport via ABC system, periplasmatic, no gene assigned.
- Nitrazepam, Benzalin, Neozepam [extracellular] <=> Nitrazepam, Benzalin, Neozepam [periplasm]. Nitrazepam, Benzalin, Neozepam diffusion extracellular to periplasm, no gene assigned.
- Nitrazepam, Benzalin, Neozepam [periplasm] <=> Nitrazepam, Benzalin, Neozepam [cytoplasm]. Nitrazepam transport, reversible, hypothetical reaction, periplasmatic, no gene assigned.
- O2 [periplasm] => O2 [cytoplasm]. O2 transport in via diffusion, periplasmatic, no gene assigned.
- O2 [extracellular] <=> O2 [periplasm]. O2 diffusion extracellular to periplasm, no gene assigned.
- Lead [extracellular] <=> Lead [periplasm]. Lead diffusion extracellular to periplasm, no gene assigned.
- ATP [cytoplasm] + Water [cytoplasm] + Lead [cytoplasm] => ADP [cytoplasm] + proton [cytoplasm] + Lead [periplasm] + hydrogenphosphate [cytoplasm]. Lead (Pb+2) ABC transporter, periplasmatic, no gene assigned.
- Protoheme [extracellular] <=> Protoheme [periplasm]. Protoheme diffusion extracellular to periplasm, no gene assigned.
- ATP [cytoplasm] + Water [cytoplasm] + Protoheme [periplasm] => ADP [cytoplasm] + proton [cytoplasm] + Protoheme [cytoplasm] + hydrogenphosphate [cytoplasm]. Heme transport via ABC system, periplasmatic, no gene assigned.
- L-phenylalanine [extracellular] <=> L-phenylalanine [periplasm]. L-phenylalanine diffusion extracellular to periplasm, no gene assigned.
- proton [periplasm] + L-phenylalanine [periplasm] <=> proton [cytoplasm] + L-phenylalanine [cytoplasm]. L-phenylalanine reversible transport via proton symport, periplasmatic, no gene assigned.
- Pimelate [extracellular] <=> Pimelate [periplasm]. Pimelate diffusion extracellular to periplasm, no gene assigned.
- Pimelate [periplasm] <=> Pimelate [cytoplasm]. pimelate transport via diffusion, reversible, periplasmatic, no gene assigned.
- proton [periplasm] + hydrogenphosphate [periplasm] <=> proton [cytoplasm] + hydrogenphosphate [cytoplasm]. Transport of Orthophosphate, periplasmatic, no gene assigned.
- hydrogenphosphate [extracellular] <=> hydrogenphosphate [periplasm]. hydrogenphosphate diffusion extracellular to periplasm, no gene assigned.
- (R)-Pantothenate [extracellular] <=> (R)-Pantothenate [periplasm]. (R)-Pantothenate diffusion extracellular to periplasm, no gene assigned.
- Sodium [periplasm] + (R)-Pantothenate [periplasm] => Sodium [cytoplasm] + (R)-Pantothenate [cytoplasm]. Pantothenate sodium symporter, periplasmatic, no gene assigned.
- proton [cytoplasm] + Diphosphate [cytoplasm] => proton [periplasm] + Diphosphate [periplasm]. Diphosphate export via proton symport, periplasmatic, no gene assigned.
- Diphosphate [extracellular] <=> Diphosphate [periplasm]. Diphosphate diffusion extracellular to periplasm, no gene assigned.
- L-proline [extracellular] <=> L-proline [periplasm]. L-proline diffusion extracellular to periplasm, no gene assigned.
- L-proline [periplasm] <=> L-proline [cytoplasm]. Transport of Proline via Pat4, periplasmatic, no gene assigned.
- ATP [cytoplasm] + Water [cytoplasm] + L-proline [periplasm] => ADP [cytoplasm] + proton [cytoplasm] + hydrogenphosphate [cytoplasm] + L-proline [cytoplasm]. L-proline transport via ABC system, periplasmatic, no gene assigned.
- proton [periplasm] + L-proline [periplasm] => proton [cytoplasm] + L-proline [cytoplasm]. L proline transport in via proton symport, periplasmatic, no gene assigned.
- Sodium [periplasm] + L-proline [periplasm] => Sodium [cytoplasm] + L-proline [cytoplasm]. Na+/Proline-L Symporter, periplasmatic, no gene assigned.
- Putrescine [extracellular] <=> Putrescine [periplasm]. Putrescine diffusion extracellular to periplasm, no gene assigned.
- proton [periplasm] + Putrescine [periplasm] => proton [cytoplasm] + Putrescine [cytoplasm]. putrescine transport in via proton symport, periplasmatic, no gene assigned.
- Pyridoxine [extracellular] <=> Pyridoxine [periplasm]. Pyridoxine diffusion extracellular to periplasm, no gene assigned.
- ATP [cytoplasm] + Water [cytoplasm] + Pyridoxine [periplasm] => ADP [cytoplasm] + proton [cytoplasm] + hydrogenphosphate [cytoplasm] + Pyridoxine [cytoplasm]. Pyridoxine transport via ECF transporter, periplasmatic, no gene assigned.
- Pyruvate [extracellular] <=> Pyruvate [periplasm]. pyruvate diffusion extracellular to periplasm, no gene assigned.
- proton [periplasm] + Pyruvate [periplasm] <=> proton [cytoplasm] + Pyruvate [cytoplasm]. Transport of Pyruvate Reversible via Proton Symport, periplasmatic, no gene assigned.
- Riboflavin [extracellular] <=> Riboflavin [periplasm]. Riboflavin diffusion extracellular to periplasm, no gene assigned.
- proton [periplasm] + Riboflavin [periplasm] <=> proton [cytoplasm] + Riboflavin [cytoplasm]. riboflavin transport in via proton symport reversible, periplasmatic, no gene assigned.
- L-serine [extracellular] <=> L-serine [periplasm]. L-serine diffusion extracellular to periplasm, no gene assigned.
- proton [periplasm] + L-serine [periplasm] => proton [cytoplasm] + L-serine [cytoplasm]. Major Facilitator (Mfs) Tcdb:2.A.18.8.1, periplasmatic, no gene assigned.
- L-serine [periplasm] <=> L-serine [cytoplasm]. Major Facilitator (Mfs) Tcdb:2.A.1.44.1, periplasmatic, no gene assigned.
- sulfate [extracellular] <=> sulfate [periplasm]. sulfate diffusion extracellular to periplasm, no gene assigned.
- proton [periplasm] + sulfate [periplasm] <=> proton [cytoplasm] + sulfate [cytoplasm]. sulfate transport in via proton symport, periplasmatic, no gene assigned.
- Spermidine [extracellular] <=> Spermidine [periplasm]. Spermidine diffusion extracellular to periplasm, no gene assigned.
- ATP [cytoplasm] + Water [cytoplasm] + Spermidine [periplasm] => ADP [cytoplasm] + proton [cytoplasm] + hydrogenphosphate [cytoplasm] + Spermidine [cytoplasm]. spermidine transport via ABC system, periplasmatic (EC 3.6.3.31), no gene assigned.
- Succinate [extracellular] <=> Succinate [periplasm]. Succinate diffusion extracellular to periplasm, no gene assigned.
- proton [periplasm] + Succinate [periplasm] <=> proton [cytoplasm] + Succinate [cytoplasm]. succinate transport via proton symport, periplasmatic, no gene assigned.
- Taurine [extracellular] <=> Taurine [periplasm]. Taurine diffusion extracellular to periplasm, no gene assigned.
- taurocholate [extracellular] <=> taurocholate [periplasm]. Taurocholate diffusion extracellular to periplasm, no gene assigned.
- taurochenodeoxycholate [extracellular] <=> taurochenodeoxycholate [periplasm]. taurochenodeoxycholate diffusion extracellular to periplasm, no gene assigned.
- Taurodeoxycholic acid [extracellular] <=> Taurodeoxycholic acid [periplasm]. Taurodeoxycholic acid diffusion extracellular to periplasm, no gene assigned.
- Thiamin [extracellular] <=> Thiamin [periplasm]. Thiamin diffusion extracellular to periplasm, no gene assigned.
- proton [cytoplasm] + Thiamin [periplasm] <=> proton [periplasm] + Thiamin [cytoplasm]. Thiamine Transport in via Proton Antiport, periplasmatic, no gene assigned.
- Thymidine [extracellular] <=> Thymidine [periplasm]. Thymidine diffusion extracellular to periplasm, no gene assigned.
- proton [periplasm] + Thymidine [periplasm] <=> proton [cytoplasm] + Thymidine [cytoplasm]. Thymidine Transport in via Proton Symport Reversible, periplasmatic, no gene assigned.
- tetradecanoate (n-C14:0) [extracellular] <=> tetradecanoate (n-C14:0) [periplasm]. tetradecanoate (n-C14:0) diffusion extracellular to periplasm, no gene assigned.
- proton [periplasm] + tetradecanoate (n-C14:0) [periplasm] => proton [cytoplasm] + tetradecanoate (n-C14:0) [cytoplasm]. Tetradecanoate transport via proton symport, periplasmatic, no gene assigned.
- Urea [extracellular] <=> Urea [periplasm]. Urea diffusion extracellular to periplasm, no gene assigned.
- Urea [periplasm] <=> Urea [cytoplasm]. Urea Transport via Facilitate Diffusion, periplasmatic, no gene assigned.
- L-valine [extracellular] <=> L-valine [periplasm]. L-valine diffusion extracellular to periplasm, no gene assigned.
- proton [periplasm] + L-valine [periplasm] <=> proton [cytoplasm] + L-valine [cytoplasm]. L-valine reversible transport via proton symport, periplasmatic, no gene assigned.